acrylate degradation in Pseudomonas putida KT2440
Subsystem of RA11 (SystemsBioinformatics/pub-data), a genome-scale metabolic model of Pseudomonas putida KT2440. It holds 3 reactions and 3 genes.

1. acrylate:acyl-coA CoA transferase (RXN-10985)
   acrylate + CoA + H+ → acryloyl-CoA + H2O  (system)
   Genes: PP_3001
   Evidence: PMID 19807777

2. 3-hydroxypropanonate dehydrogenase;3-hydroxypropionate dehydrogenase (3-HYDROXYPROPIONATE-DEHYDROGENASE-RXN), EC 1.1.1.59
   3-hydroxypropanoate + NAD+ → 3-oxopropanoate + NADH + H+  (system)
   Genes: PP_0056

3. malonate-semialdehyde dehydrogenase (RXN-9958), EC 1.2.1.18
   CoA + 3-oxopropanoate + NAD(P)+ → acetyl-CoA + CO2 + NADH-P-OR-NOP  (system)
   Genes: PP_0597

Genes: PP_0597, PP_3001, PP_0056